Arginine and proline metabolism in Dialister invisus DSM 15470
Subsystem of Dialister invisus DSM 15470 (cgj-tang/MAMBO_MCMC_run), a genome-scale metabolic model of Dialister invisus DSM 15470. It holds 16 reactions and 21 genes.
The model file names no subsystems; reactions are grouped by the subsystem or pathway that their identifiers have in BiGG, VMH, KEGG or MetaCyc, so a group may be only a fragment of its pathway.

1. 1-Pyrroline-4-hydroxy-2-carboxylate aminohydrolase (decyclizing) (1P4H2CBXLAH), EC 3.5.4.22
   1-Pyrroline-4-hydroxy-2-carboxylate + Water + proton ⇌ 2,5-Dioxopentanoate + Ammonium  (cytosol)
   Genes: g.2571.peg.1160

2. Aminobutyraldehyde dehydrogenase (ABUTD), EC 1.2.1.19
   4-Aminobutanal + Water + Nicotinamide adenine dinucleotide → 4-Aminobutanoate + 2 proton + Nicotinamide adenine dinucleotide - reduced  (cytosol)
   Genes: g.2571.peg.1660

3. amidase (AMID), EC 3.5.1.4
   4-Guanidinobutanamide + Water → 4-Guanidinobutanoate + Ammonium  (cytosol)
   Genes: g.2571.peg.1740 or g.2571.peg.1651

4. argininosuccinate lyase (ARGSL), EC 4.3.2.1
   N(omega)-(L-Arginino)succinate ⇌ L-argininium(1+) + Fumarate  (cytosol)
   Genes: 592028.3.peg.1763

5. carbamoyl-phosphate synthase (glutamine-hydrolysing) (CBPS), EC 6.3.5.5
   2 ATP + L-glutamine + Water + Bicarbonate → 2 ADP + Carbamoyl phosphate + L-glutamate(1-) + 2 proton + hydrogenphosphate  (cytosol)
   Genes: 592028.3.peg.17 and 592028.3.peg.18

6. ornithine carbamoyltransferase (OCBT), EC 2.1.3.3
   Carbamoyl phosphate + Ornithine ⇌ L-citrulline + proton + hydrogenphosphate  (cytosol)
   Genes: Unknown

7. glutamate 5-kinase (GLU5K), EC 2.7.2.11
   ATP + L-glutamate(1-) → ADP + L-Glutamate 5-phosphate  (cytosol)
   Genes: 592028.3.peg.177

8. Glutamate-5-semialdehyde dehydrogenase, reversible (G5SDr), EC 1.2.1.41
   L-Glutamate 5-phosphate + proton + Nicotinamide adenine dinucleotide phosphate - reduced ⇌ L-Glutamate 5-semialdehyde + Nicotinamide adenine dinucleotide phosphate + hydrogenphosphate  (cytosol)
   Genes: 592028.3.peg.1265

9. L-glutamate 5-semialdehyde dehydratase (spontaneous) (G5SADs), EC 2.4.1.38
   L-Glutamate 5-semialdehyde → 1-Pyrroline-5-carboxylate + Water + proton  (cytosol)
   Genes: Unknown

10. L-ProlineNADP+ 5-oxidoreductase (P5CRyr), EC 1.5.1.2
   Nicotinamide adenine dinucleotide phosphate + L-proline ⇌ 1-Pyrroline-5-carboxylate + 2 proton + Nicotinamide adenine dinucleotide phosphate - reduced  (cytosol)
   Genes: 592028.3.peg.1757

11. L-erythro-4-Hydroxyglutamate:2-oxoglutarate aminotransferase (EHGLAT), EC 2.6.1.1
   2-Oxoglutarate + erythro-4-hydroxy-L-glutamate(1-) → 4-hydroxy-2-oxoglutarate(2-) + L-glutamate(1-)  (cytosol)
   Genes: g.2571.peg.1375 or g.2571.peg.1240

12. Gamma-glutamyl-gamma aminobutyric acid dehydrogenase, NAD (GGGABARr), EC 1.2.1.-
   gamma-glutamyl-gamma-butyraldehyde + Water + Nicotinamide adenine dinucleotide ⇌ gamma-glutamyl-gamma aminobutyric acid + 2 proton + Nicotinamide adenine dinucleotide - reduced  (cytosol)
   Genes: g.2571.peg.1660

13. 5'-methylthioadenosine phosphorylase (MTAP), EC 2.4.2.28
   5-Methylthioadenosine + hydrogenphosphate → 5-Methylthio-5-deoxy-D-ribose 1-phosphate + Adenine  (cytosol)
   Genes: g.2571.peg.1228

14. 5-methylthioribose-1-phosphate isomerase (MTRI), EC 5.3.1.23
   5-Methylthio-5-deoxy-D-ribose 1-phosphate ⇌ 5-Methylthio-5-deoxy-D-ribulose 1-phosphate  (cytosol)
   Genes: g.2571.peg.660

15. Ornithine Decarboxylase (ORNDC), EC 4.1.1.17
   proton + Ornithine → carbon dioxide + Putrescine  (cytosol)
   Genes: g.2571.peg.1661 or g.2571.peg.1390 or g.2571.peg.1808 or g.2571.peg.1534 or g.2571.peg.1479

16. L-ProlineNAD+ 5-oxidoreductase (PRO1x), EC 1.5.1.2
   Nicotinamide adenine dinucleotide + L-proline → 1-Pyrroline-5-carboxylate + 2 proton + Nicotinamide adenine dinucleotide - reduced  (cytosol)
   Genes: g.2571.peg.298